Organism: Mus musculus
Category: Metabolic

## Summary
A triglyceride (TG, triacylglycerol, TAG, or triacylglyceride) is an ester derived from glycerol and three fatty acids. Triglycerides are the main constituents of body fat in humans and other animals, as well as vegetable fat. They are also present in the blood to enable the bidirectional transference of adipose fat and blood glucose from the liver, and are a major component of human skin oils (Wikipedia). De novo biosynthesis of triglycerides is also known as the phosphatidic acid pathway, and it is mainly associated with the liver and adipose tissue. All membrane-localized enzymes are coloured dark green in the image. First, dihydroxyacetone phosphate (or glycerone phosphate) from glycolysis is used by the cytosolic enzyme glycerol-3-phosphate dehydrogenase [NAD(+)] to synthesize sn-glycerol 3-phosphate. Second, the mitochondrial outer membrane enzyme glycerol-3-phosphate acyltransferase esterifies an acyl-group to the sn-1 position of sn-glycerol 3-phosphate to form 1-acyl-sn-glycerol 3-phosphate (lysophosphatidic acid or LPA). The next three steps are localized to the endoplasmic reticulum membrane. The enzyme 1-acyl-sn-glycerol-3-phosphate acyltransferase converts LPA into phosphatidic acid (1,2-diacyl-sn-glycerol 3-phosphate) by esterifying an acyl-group to the sn-2 position of the glycerol backbone. Next, magnesium-dependent phosphatidate phosphatase catalyzes the conversion of phosphatidic acid into diacylglycerol. Last, the enzyme diacylglycerol O-acyltransferase synthesizes triacylglycerol from diacylglycerol and a fatty acyl-CoA.

## Proteins
Diacylglycerol O-acyltransferase 1 (Dgat1, Q9Z2A7); Glycerol-3-phosphate acyltransferase 1, mitochondrial (Gpam, Q61586); Phosphatidate phosphatase LPIN1 (Lpin1, Q91ZP3); 1-acyl-sn-glycerol-3-phosphate acyltransferase beta (Agpat2, Q8K3K7); Glycerol-3-phosphate dehydrogenase [NAD(+)], cytoplasmic (Gpd1, P13707)

## Metabolites
Coenzyme A; DG(8:0/i-16:0/0:0); Dihydroxyacetone phosphate; Glycerol 3-phosphate; Hydrogen Ion; Isohexadecanoyl-CoA; LPA(8:0/0:0); NAD; NADH; Octanoyl-CoA; PA(8:0/i-16:0); Phosphate; TG(8:0/i-16:0/i-16:0); Water

## Steps
1. NADH + Dihydroxyacetone phosphate + Hydrogen Ion => NAD + Glycerol 3-phosphate; catalysed by Glycerol-3-phosphate dehydrogenase [NAD(+)], cytoplasmic (Gpd1)
2. Octanoyl-CoA + Glycerol 3-phosphate => Coenzyme A + LPA(8:0/0:0); catalysed by Glycerol-3-phosphate acyltransferase 1, mitochondrial (Gpam)
3. Transport: LPA(8:0/0:0) [Mitochondrial Outer Membrane] => LPA(8:0/0:0) [Endoplasmic Reticulum Membrane]
4. LPA(8:0/0:0) + Isohexadecanoyl-CoA => Coenzyme A + PA(8:0/i-16:0); catalysed by 1-acyl-sn-glycerol-3-phosphate acyltransferase beta (Agpat2)
5. Water + PA(8:0/i-16:0) => DG(8:0/i-16:0/0:0) + Phosphate; catalysed by Phosphatidate phosphatase LPIN1 (Lpin1)
6. DG(8:0/i-16:0/0:0) + Isohexadecanoyl-CoA => Coenzyme A + TG(8:0/i-16:0/i-16:0); catalysed by Diacylglycerol O-acyltransferase 1 (Dgat1)

## Linked pathways
Glycolysis via Dihydroxyacetone phosphate

Pathway: De Novo Triacylglycerol Biosynthesis TG(8:0/i-16:0/i-16:0) (SMP0103019, PW104059)